# De Novo Triacylglycerol Biosynthesis TG(21:0/i-14:0/i-12:0) (SMP0035738, PW036640)

Organism: Homo sapiens
Category: Metabolic

## Description
A triglyceride (TG, triacylglycerol, TAG, or triacylglyceride) is an ester derived from glycerol and three fatty acids. Triglycerides are the main constituents of body fat in humans and other animals, as well as vegetable fat. They are also present in the blood to enable the bidirectional transference of adipose fat and blood glucose from the liver, and are a major component of human skin oils. (Wikipedia) De novo biosynthesis of triglycerides is also known as the phosphatidic acid pathway, and it is mainly associated with the liver and adipose tissue. All membrane-localized enzymes are coloured dark green in the image. First, dihydroxyacetone phosphate (or glycerone phosphate) from glycolysis is used by the cytosolic enzyme glycerol-3-phosphate dehydrogenase [NAD(+)] to synthesize sn-glycerol 3-phosphate. Second, the mitochondrial outer membrane enzyme glycerol-3-phosphate acyltransferase esterifies an acyl-group to the sn-1 position of sn-glycerol 3-phosphate to form 1-acyl-sn-glycerol 3-phosphate (lysophosphatidic acid or LPA). The next three steps are localized to the endoplasmic reticulum membrane. The enzyme 1-acyl-sn-glycerol-3-phosphate acyltransferase converts LPA into phosphatidic acid (1,2-diacyl-sn-glycerol 3-phosphate) by esterifying an acyl-group to the sn-2 position of the glycerol backbone. Next, magnesium-dependent phosphatidate phosphatase catalyzes the conversion of phosphatidic acid into diacylglycerol. Last, the enzyme diacylglycerol O-acyltransferase synthesizes triacylglycerol from diacylglycerol and a fatty acyl-CoA.

## Proteins
Glycerol-3-phosphate acyltransferase 1, mitochondrial (GPAM, Q9HCL2); Glycerol-3-phosphate dehydrogenase [NAD(+)], cytoplasmic (GPD1, P21695); 1-acyl-sn-glycerol-3-phosphate acyltransferase alpha (AGPAT1, Q99943); Diacylglycerol O-acyltransferase 1 (DGAT1, O75907); Phosphatidate phosphatase LPIN1 (LPIN1, Q14693)

## Metabolites
Coenzyme A; DG(21:0/i-14:0/0:0); Dihydroxyacetone phosphate; Glycerol 3-phosphate; Heneicosanoyl-CoA; Hydrogen Ion; Isododecanoyl-CoA; Isotetradecanoyl-CoA; LPA(21:0/0:0); NAD; NADH; PA(21:0/i-14:0); Phosphate; TG(21:0/i-14:0/i-12:0); Water

## Reactions and transport
1. NADH + Dihydroxyacetone phosphate + Hydrogen Ion => NAD + Glycerol 3-phosphate; catalyst: Glycerol-3-phosphate dehydrogenase [NAD(+)], cytoplasmic (GPD1)
2. Heneicosanoyl-CoA + Glycerol 3-phosphate => Coenzyme A + LPA(21:0/0:0); catalyst: Glycerol-3-phosphate acyltransferase 1, mitochondrial (GPAM)
3. LPA(21:0/0:0) + Isotetradecanoyl-CoA => Coenzyme A + PA(21:0/i-14:0); catalyst: 1-acyl-sn-glycerol-3-phosphate acyltransferase alpha (AGPAT1)
4. Water + PA(21:0/i-14:0) => DG(21:0/i-14:0/0:0) + Phosphate; catalyst: Phosphatidate phosphatase LPIN1 (LPIN1)
5. Isododecanoyl-CoA + DG(21:0/i-14:0/0:0) => Coenzyme A + TG(21:0/i-14:0/i-12:0); catalyst: Diacylglycerol O-acyltransferase 1 (DGAT1)

## Linked pathways
Glycolysis via Dihydroxyacetone phosphate

## References
PMID 18238778, PMID 21873652, PMID 16214399, PMID 8944226, PMID 24549054, PMID 7772607, PMID 14702039, PMID 17974005